A KEGG organism pathway
Organism: Mycoplasmoides pneumoniae 309 (Prokaryotes > Bacteria > Mycoplasmatota > Mycoplasmoides)
Genes are placed on KEGG's reference pathway by orthology. The organism may not use every step.

Genes:
mnmA (MPNA4220): tRNA-specific 2-thiouridylase MnmA [K00566; EC 2.8.1.13]
thiI (MPNA5500): thiamine biosynthesis protein ThiI [K03151; EC 2.8.1.4]

The pathway described above: Sulfur relay system - Mycoplasmoides pneumoniae 309
KEGG pathway mpm04122
Class: Genetic Information Processing > Folding, sorting and degradation

Ubiquitin and ubiquitin-like proteins (Ubls) are signalling messengers that control many cellular functions, such as cell proliferation, apoptosis, and DNA repair. It is suggested that Ub-protein modification evolved from prokaryotic sulfurtransfer systems. Molybdenum cofactor (Moco) and thiamin are sulfur-containing cofactors whose biosynthesis includes a key sulfur transfer step that uses unique sulfur carrier proteins, MoaD and ThiS. Ubiquitin, MoaD, and ThiS are all structurally related proteins whose C-termini are activated through adenylation by homologous E1-like enzymes. s2T biosynthesis may share similar chemistry with Moco and thiamin synthesis. In Saccharomyces cerevisiae, Urm1 and Uba4 function as part of a ubl protein conjugation system, though they have sequence homology to bacterial sulfur-transfer enzymes and the ability to function in sulfur transfer.
